One subsystem of AGORA2 Staphylococcus aureus M0998, a genome-scale metabolic model of Staphylococcus aureus M0998, version 2.01: 67 reactions and 30 genes.

1. 2,3-Cyclic UMP 3-nucleotidohydrolase, EC 3.1.4.16
   2,3-cyclic UMP(1-) + H2O -> 3-UMP(2-) + H+  (cytosol)
   Genes: U3W_RS06725 or U3W_RS15955
   MetaNetX MNXR34

2. 2,3-Cyclic CMP 3-nucleotidohydrolase, EC 3.1.4.16
   2,3-Cyclic CMP + H2O -> 3-cmp + H+  (cytosol)
   Genes: U3W_RS15955 or U3W_RS06725
   MetaNetX MNXR35

3. 2,3-Cyclic AMP 3-nucleotidohydrolase, EC 3.1.4.16
   2,3-Cyclic AMP + H2O -> 3-AMP(2-) + H+  (cytosol)
   Genes: U3W_RS15955 or U3W_RS06725
   MetaNetX MNXR36

4. 2,3-Cyclic GMP 3-nucleotidohydrolase, EC 3.1.4.16
   2,3-Cyclic GMP + H2O -> 3-GMP + H+  (cytosol)
   Genes: U3W_RS15955 or U3W_RS06725
   MetaNetX MNXR37

5. Adenylate Kinase, EC 2.7.4.3
   AMP + ATP <-> 2 ADP  (cytosol)
   Genes: 1158705.3.1742_17.peg
   Rhea 12976; KEGG R00127; MetaNetX MNXR95450

6. adenylate kinase (Inorganic triphosphate), EC 2.7.4.3
   AMP + triphosphate(5-) <-> ADP + Diphosphate  (cytosol)
   Genes: U3W_RS12920
   MetaNetX MNXR480

7. Adentylate Kinase (GTP), EC 2.7.4.10, 2.7.4.4
   AMP + GTP <-> ADP + GDP  (cytosol)
   Genes: 1158705.3.1742_17.peg
   MetaNetX MNXR95452

8. Adenylate Cyclase, EC 4.6.1.1
   ATP -> 3,5-cyclic AMP(1-) + Diphosphate  (cytosol)
   Genes: U3W_RS06625 or U3W_RS06625
   Rhea 15392; KEGG R00089; MetaNetX MNXR95444

9. ADPribose Diphosphatase, EC 3.6.1.13
   ADPribose + H2O -> AMP + 2 H+ + alpha-D-Ribose 5-phosphate  (cytosol)
   Genes: U3W_RS09070
   MetaNetX MNXR95480

10. 3, 5-Bisphosphate Nucleotidase, EC 3.1.3.7, 3.1.3.97
   H2O + adenosine 3,5-bismonophosphate(4-) -> AMP + phosphate  (cytosol)
   Rhea 10043; KEGG R00188; MetaNetX MNXR96321

11. ATPcytidine 5-Phosphotransferase, EC 2.7.1.213, 2.7.1.48
   ATP + Cytidine -> ADP + CMP + H+  (cytosol)
   Genes: U3W_RS09620
   Rhea 24677; KEGG R00513; MetaNetX MNXR97041

12. cytidine kinase (GTP), EC 2.7.1.213, 2.7.1.48
   Cytidine + GTP -> CMP + GDP + H+  (cytosol)
   Genes: U3W_RS09620
   Rhea 28165; KEGG R00517; MetaNetX MNXR97042

13. Cytidylate Kinase (CMP), EC 2.7.4.14, 2.7.4.25
   ATP + CMP <-> ADP + CDP  (cytosol)
   Genes: U3W_RS08960
   Rhea 11603; KEGG R00512; MetaNetX MNXR97047

14. adenylate kinase (CTP)
   AMP + CTP <-> ADP + CDP  (cytosol)
   Genes: 1158705.3.1742_17.peg

15. Nucleoside-Diphosphate Kinase (ATP:CDP), EC 2.7.4.6
   ATP + CDP <-> ADP + CTP  (cytosol)
   Genes: U3W_RS08920
   Rhea 25240; KEGG R00570; MetaNetX MNXR101936

16. ribonucleoside-triphosphate reductase (CTP), EC 1.17.4.2
   CTP + Reduced thioredoxin -> dCTP + H2O + Oxidized thioredoxin  (cytosol)
   Genes: U3W_RS14815
   KEGG R02022; MetaNetX MNXR104076

17. adenylate kinase (dCTP)
   AMP + dCTP <-> ADP + dCDP  (cytosol)
   Genes: 1158705.3.1742_17.peg

18. Cytidylate Kinase (dCMP), EC 2.7.4.13, 2.7.4.14, 2.7.4.25
   ATP + dCMP <-> ADP + dCDP  (cytosol)
   Genes: U3W_RS08960
   Rhea 25097; KEGG R01665; MetaNetX MNXR97053

19. Nucleoside-Diphosphate Kinase (ATP:dCDP), EC 2.7.4.6
   ATP + dCDP <-> ADP + dCTP  (cytosol)
   Genes: U3W_RS08920
   Rhea 27681; KEGG R02326; MetaNetX MNXR101939

20. Ribonucleoside-Diphosphate Reductase (CDP), EC 1.17.4.1
   CDP + Reduced thioredoxin -> dCDP + H2O + Oxidized thioredoxin  (cytosol)
   Genes: U3W_RS05380 and U3W_RS05390 and U3W_RS05385
   KEGG R02024; MetaNetX MNXR104064

21. Deoxyuridine Kinase (ATP:Deoxyuridine), EC 2.7.1.145, 2.7.1.21
   ATP + Deoxyuridine -> ADP + dUMP + H+  (cytosol)
   Genes: U3W_RS12380
   Rhea 28209; KEGG R02099; MetaNetX MNXR97817

22. Thymidylate Synthase, EC 2.1.1.45
   dUMP + 5,10-Methylenetetrahydrofolate -> 7,8-Dihydrofolate + dTMP  (cytosol)
   Genes: 1158705.3.925_20.peg
   KEGG R02101; MetaNetX MNXR104889

23. DTMP Kinase, EC 2.7.4.12, 2.7.4.13, 2.7.4.9
   ATP + dTMP -> ADP + dTDP  (cytosol)
   Genes: U3W_RS04090
   Rhea 13520; KEGG R02094; MetaNetX MNXR97804

24. adenylate kinase (dTTP)
   AMP + dTTP <-> ADP + dTDP  (cytosol)
   Genes: 1158705.3.1742_17.peg

25. Nucleoside-Diphosphate Kinase (ATP:dTDP), EC 2.7.4.6
   ATP + dTDP <-> ADP + dTTP  (cytosol)
   Genes: U3W_RS08920
   Rhea 27685; KEGG R02093; MetaNetX MNXR101937

26. Deoxyuridine Phosphorylase, EC 2.4.2.1, 2.4.2.2, 2.4.2.3, 2.4.2.4
   Deoxyuridine + phosphate <-> 2-Deoxy-D-ribose 1-phosphate + uracil  (cytosol)
   Genes: (U3W_RS12475 or U3W_RS15910) or U3W_RS12465
   Rhea 22827; KEGG R02484; MetaNetX MNXR97818

27. Inosine hydrolase, EC 3.2.2.8
   H2O + Inosine -> Hypoxanthine + D-ribose  (cytosol)
   Genes: U3W_RS16435
   MetaNetX MNXR69281

28. Nucleoside-Diphosphate Kinase (ATP:GDP), EC 2.7.4.6
   ATP + GDP <-> ADP + GTP  (cytosol)
   Genes: U3W_RS08920
   Rhea 27689; KEGG R00330; MetaNetX MNXR96119

29. Nucleoside-Diphosphate Kinase (ATP:UDP), EC 2.7.4.6
   ATP + UDP <-> ADP + UTP  (cytosol)
   Genes: 1158705.3.966_16.peg
   Rhea 25101; KEGG R00156; MetaNetX MNXR101935

30. CTP Synthase (NH3), EC 6.3.4.2
   ATP + Ammonium + UTP -> ADP + CTP + 2 H+ + phosphate  (cytosol)
   Genes: U3W_RS12420
   Rhea 16600; KEGG R00571; MetaNetX MNXR96944

31. UTPcytidine 5-phosphotransferase, EC 2.7.1.48
   Cytidine + UTP -> CMP + H+ + UDP  (cytosol)
   Genes: U3W_RS09620
   MetaNetX MNXR73672

32. ribonucleoside-triphosphate reductase (UTP), EC 1.17.4.2
   Reduced thioredoxin + UTP -> dUTP + H2O + Oxidized thioredoxin  (cytosol)
   Genes: U3W_RS14815
   KEGG R02023; MetaNetX MNXR104079

33. adenylate kinase (dUTP)
   AMP + dUTP <-> ADP + dUDP  (cytosol)
   Genes: 1158705.3.1742_17.peg

34. Nucleoside-Diphosphate Kinase (ATP:dUDP), EC 2.7.4.6
   ATP + dUDP <-> ADP + dUTP  (cytosol)
   Genes: U3W_RS08920
   Rhea 28585; KEGG R02331; MetaNetX MNXR101938

35. Uridine triphosphate:AMP phosphotransferase, EC 2.7.4.10
   AMP + UTP <-> ADP + UDP  (cytosol)
   Genes: 1158705.3.1742_17.peg
   MetaNetX MNXR73615

36. 5-Nucleotidase (AMP), EC 3.1.3.5
   AMP + H2O -> Adenosine + phosphate  (cytosol)
   Genes: U3W_RS15415
   Rhea 29378; KEGG R00183; MetaNetX MNXR102037

37. Purine-Nucleoside Phosphorylase (Adenosine), EC 2.4.2.1
   Adenosine + phosphate <-> Adenine + alpha-D-Ribose 1-phosphate  (cytosol)
   Genes: U3W_RS12475 or U3W_RS15910
   Rhea 27645; KEGG R01561; MetaNetX MNXR103343

38. Purine-Nucleoside Phosphorylase (Xanthosine), EC 2.4.2.-, 2.4.2.1
   phosphate + xanthosine <-> alpha-D-Ribose 1-phosphate + Xanthine  (cytosol)
   Genes: U3W_RS12475 or U3W_RS15910
   Rhea 27641; KEGG R02297; MetaNetX MNXR103349

39. Ribonucleoside-Diphosphate Reductase (ADP), EC 1.17.4.1
   ADP + Reduced thioredoxin -> dADP + H2O + Oxidized thioredoxin  (cytosol)
   Genes: U3W_RS05380 and U3W_RS05390 and U3W_RS05385
   KEGG R02017; MetaNetX MNXR104060

40. adenylate kinase (dATP)
   AMP + dATP <-> ADP + dADP  (cytosol)
   Genes: 1158705.3.1742_17.peg

41. guanylate kinase (GMPdATP), EC 2.7.4.8
   dATP + GMP <-> dADP + GDP  (cytosol)
   Genes: U3W_RS07645
   MetaNetX MNXR69139

42. Nucleoside-Diphosphate Kinase (ATP:dADP), EC 2.7.4.6
   ATP + dADP <-> ADP + dATP  (cytosol)
   Genes: U3W_RS08920
   Rhea 27677; KEGG R01137; MetaNetX MNXR101940

43. ATP:AMP Phosphotransferase Ec:2.7.4.11
   ATP + dAMP(2-) <-> ADP + dADP  (cytosol)
   Genes: U3W_RS12920
   MetaNetX MNXR68634

44. Ribonucleoside-Diphosphate Reductase (GDP), EC 1.17.4.1
   GDP + Reduced thioredoxin -> dGDP + H2O + Oxidized thioredoxin  (cytosol)
   Genes: U3W_RS05385 and U3W_RS05390 and U3W_RS05380
   KEGG R02019; MetaNetX MNXR104062

45. adenylate kinase (dGTP)
   AMP + dGTP <-> ADP + dGDP  (cytosol)
   Genes: 1158705.3.1742_17.peg

46. Deoxyguanylate Kinase (dGMP:ATP), EC 2.7.4.12, 2.7.4.13, 2.7.4.8
   ATP + dGMP <-> ADP + dGDP  (cytosol)
   Genes: U3W_RS07645
   Rhea 12700; KEGG R02090; MetaNetX MNXR97320

47. Nucleoside-Diphosphate Kinase (ATP:dGDP), EC 2.7.4.6
   ATP + dGDP <-> ADP + dGTP  (cytosol)
   Genes: U3W_RS08920
   Rhea 27693; KEGG R01857; MetaNetX MNXR96118

48. Ribonucleoside-Diphosphate Reductase (UDP), EC 1.17.4.1
   Reduced thioredoxin + UDP -> dUDP + H2O + Oxidized thioredoxin  (cytosol)
   Genes: U3W_RS05385 and U3W_RS05380 and U3W_RS05390
   KEGG R02018; MetaNetX MNXR104066

49. ribonucleoside-triphosphate reductase (ATP), EC 1.17.4.2
   ATP + Reduced thioredoxin -> dATP + H2O + Oxidized thioredoxin  (cytosol)
   Genes: U3W_RS14815
   KEGG R02014; MetaNetX MNXR104070

50. ribonucleoside-triphosphate reductase (GTP), EC 1.17.4.2
   GTP + Reduced thioredoxin -> dGTP + H2O + Oxidized thioredoxin  (cytosol)
   Genes: U3W_RS14815
   KEGG R02020; MetaNetX MNXR104073

51. Thymidine Kinase (ATP:Thymidine), EC 2.7.1.145, 2.7.1.21
   ATP + Thymidine -> ADP + dTMP + H+  (cytosol)
   Genes: U3W_RS12380
   KEGG R01567; MetaNetX MNXR104885

52. uridylate kinase (UMP), EC 2.7.4.22
   ATP + UMP -> ADP + UDP  (cytosol)

53. Adenylosuccinate Synthase, EC 6.3.4.4
   L-aspartate + GTP + IMP -> N6-(1,2-Dicarboxyethyl)-AMP + GDP + 2 H+ + phosphate  (cytosol)
   Genes: 1158705.3.2238.peg
   Rhea 15756; KEGG R01135; MetaNetX MNXR95495

54. ITPcytidine 5-phosphotransferase, EC 2.7.4.14
   Cytidine + ITP(3-) -> CMP + H+ + IDP(3-)  (cytosol)
   Genes: U3W_RS08960
   MetaNetX MNXR73711

55. Nucleoside-Diphosphate Kinase (ATP:IDP), EC 2.7.4.6
   ATP + IDP(3-) <-> ADP + ITP(3-)  (cytosol)
   Genes: U3W_RS08920
   Rhea 30350; KEGG R00722; MetaNetX MNXR101941

56. Deoxyadenosine Kinase, EC 2.7.1.145, 2.7.1.74, 2.7.1.76
   ATP + 2-deoxyadenosine -> ADP + dAMP(2-) + H+  (cytosol)
   Genes: (U3W_RS04525 or U3W_RS04530) and (U3W_RS04525 or U3W_RS04530)
   Rhea 23455; KEGG R02089; MetaNetX MNXR97079

57. 5-Nucleotidase (dAMP), EC 3.1.3.5, 3.1.3.89
   dAMP(2-) + H2O -> 2-deoxyadenosine + phosphate  (cytosol)
   Genes: U3W_RS15415
   Rhea 29374; KEGG R02088; MetaNetX MNXR102036

58. Guanylate Kinase (GMP:ATP), EC 2.7.4.8
   ATP + GMP <-> ADP + GDP  (cytosol)
   Genes: U3W_RS07645
   Rhea 20783; KEGG R00332; MetaNetX MNXR100144

59. GMP Reductase, EC 1.7.1.7
   GMP + 2 H+ + NADPH -> IMP + NADP+ + Ammonium  (cytosol)
   Genes: 1158705.3.837.peg
   Rhea 17188; KEGG R01134; MetaNetX MNXR100382

60. IMP Dehydrogenase, EC 1.1.1.205
   H2O + IMP + NAD+ -> H+ + NADH + Xanthosine 5-phosphate  (cytosol)
   Genes: 1158705.3.2603_21.peg
   Rhea 11711; KEGG R01130; MetaNetX MNXR100830

61. GMP Synthase, EC 6.3.5.2
   ATP + L-glutamine + H2O + Xanthosine 5-phosphate -> AMP + L-glutamate + GMP + 2 H+ + Diphosphate  (cytosol)
   Genes: 1158705.3.2602_17.peg
   Rhea 11683; KEGG R01231; MetaNetX MNXR100384

62. 5-Nucleotidase (GMP), EC 3.1.3.5
   GMP + H2O -> Guanosine + phosphate  (cytosol)
   Genes: U3W_RS15415
   Rhea 27717; KEGG R01227; MetaNetX MNXR100381

63. Guanosine ribohydrolase, EC 3.2.2.1
   Guanosine + H2O -> Guanine + D-ribose  (cytosol)
   Genes: U3W_RS16435
   MetaNetX MNXR69180

64. 5-Nucleotidase (XMP), EC 3.1.3.5
   H2O + Xanthosine 5-phosphate -> phosphate + xanthosine  (cytosol)
   Genes: U3W_RS15415
   Rhea 28533; KEGG R02719; MetaNetX MNXR102029

65. Xanthosine hydrolase, EC 3.2.2.8
   H2O + xanthosine -> D-ribose + Xanthine  (cytosol)
   Genes: U3W_RS16435
   MetaNetX MNXR70077

66. 5-Nucleotidase (dGMP), EC 3.1.3.5, 3.1.3.89
   dGMP + H2O -> Deoxyguanosine + phosphate  (cytosol)
   Genes: U3W_RS15415
   Rhea 29382; KEGG R01968; MetaNetX MNXR102038

67. ATP:Deoxyguanosine 5-Phosphotransferase, EC 2.7.1.113
   ATP + Deoxyguanosine -> ADP + dGMP + H+  (cytosol)
   Genes: (U3W_RS04530 or U3W_RS04525) and (U3W_RS04530 or U3W_RS04525)
   MetaNetX MNXR1527

Subsystem: Nucleotide interconversion